Fatty Acid Degradation in Bacillus subtilis subsp. subtilis str. 168
Subsystem of gh2_transposed_filled_constrained (YahyaFarooqi/AntiGEM), a genome-scale metabolic model of Bacillus subtilis subsp. subtilis str. 168. It holds 5 reactions and 9 genes.
The model file names no subsystems; reactions are grouped by the subsystem or pathway that their identifiers have in BiGG, VMH, KEGG or MetaCyc, so a group may be only a fragment of its pathway.

1. Acyl-CoA dehydrogenase (hexanoyl-CoA) (ACOAD2), EC 1.3.1.44
   H+ + Trans-Hex-2-enoyl-CoA + NADH ⇌ Hexanoyl-CoA (n-C6:0CoA) + NAD+  (cytosol)
   Genes: acdA or mmgC

2. Acyl-CoA dehydrogenase (butanoyl-CoA) (ACOAD1), EC 1.3.1.44, 1.3.99.2, 1.3.1.9
   Crotonoyl-CoA + H+ + NADH ⇌ Butanoyl-CoA + NAD+  (cytosol)
   Genes: fadE or mmgC or acdA or ldeJ or ydbM

3. Acyl-CoA dehydrogenase (octanoyl-CoA) (ACOAD3), EC 1.3.99.3
   NAD+ + Octanoyl-CoA (n-C8:0CoA) ⇌ H+ + NADH + Trans-Oct-2-enoyl-CoA  (cytosol)
   Genes: mmgC or acdA

4. Acyl-CoA dehydrogenase (tetradecanoyl-CoA) (ACOAD6), EC 1.3.99.3
   NAD+ + Tetradecanoyl-CoA (n-C14:0CoA) ⇌ H+ + NADH + Trans-Tetradec-2-enoyl-CoA  (cytosol)
   Genes: acdA or mmgC

5. Fatty acid  CoA ligase  octadecanoate (FACOAL180_2), EC 6.2.1.3
   ATP + CoA + Octadecanoate (n-C18:0) ⇌ AMP + Diphosphate + Stearyl CoA n C180CoA  (cytosol)
   Genes: lcfB or yhfT or ldeI or lcfA

Genes: acdA, mmgC, fadE, ldeJ, ydbM, lcfB, yhfT, ldeI, lcfA